Naphthalene degradation in Mycobacterium tuberculosis H37Rv
Subsystem of Path2Models BMID000000142653, a genome-scale metabolic model of Mycobacterium tuberculosis H37Rv. It holds 2 reactions and 3 genes.
The model assigns no subsystems; reactions are grouped by the KEGG pathway of their KEGG reaction, so a group may be only a fragment of its pathway. Arrows are two-way because the pipeline did not curate directions.

reaction | equation | compartment | EC | gene rule | PMID
MNXR16994_i: 1-hydroxymethylnaphthalene:NAD+ oxidoreductase | H(+) + NADH(2-) + 1-naphthaldehyde ⇌ (1-naphthyl)methanol + NAD(+) | intracellular | 1.1.1.1 | RVBD_0761c or RVBD_1862 or RVBD_3086 | -
MNXR12173_i: (2-naphthyl)methanol:NAD+ oxidoreductase | H(+) + NADH(2-) + 2-naphthaldehyde ⇌ (2-naphthyl)methanol + NAD(+) | intracellular | 1.1.1.1, 1.1.1.90 | RVBD_0761c or RVBD_1862 or RVBD_3086 | -